Lysine biosynthesis in Anaplasma marginale str. Florida
Subsystem of KBase model GCF_000020305.1, a genome-scale metabolic model of Anaplasma marginale str. Florida. It holds 8 reactions and 4 genes.
The model file names no subsystems; reactions are grouped by the subsystem or pathway that their identifiers have in BiGG, VMH, KEGG or MetaCyc, so a group may be only a fragment of its pathway.

1. rxn03012, EC 3.5.99.-
   L-2-Amino-6-oxopimelate => H2O + H+ + tetrahydrodipicolinate  (cytosol)

2. Succinyl-CoA:2,3,4,5-tetrahydropyridine-2,6-dicarboxylate N-succinyltransferase, EC 2.3.1.117
   CoA + N-Succinyl-L-2-amino-6-oxopimelate => H2O + Succinyl-CoA + tetrahydrodipicolinate  (cytosol)
   Genes: AMF_RS10010

3. N-Succinyl-LL-2,6-diaminoheptanedioate amidohydrolase, EC 3.5.1.18
   H2O + N-Succinyl-L-2,6-diaminopimelate <=> Succinate + LL-2,6-Diaminopimelate  (cytosol)
   Genes: dapE [AMF_RS10075]

4. LL-2,6-Diaminoheptanedioate 2-epimerase, EC 5.1.1.7
   LL-2,6-Diaminopimelate <=> meso-2,6-Diaminopimelate  (cytosol)
   Genes: dapF [AMF_RS09980]

5. UDP-N-acetylmuramoyl-L-alanyl-D-glutamate:(L)-meso-2,6-diaminoheptanedioate gamma-ligase (ADP-forming), EC 6.3.2.13
   ATP + meso-2,6-Diaminopimelate + UDP-N-acetylmuramoyl-L-alanyl-D-glutamate => ADP + Phosphate + H+ + UDP-N-acetylmuramoyl-L-alanyl-D-gamma-glutamyl-meso-2-6-diaminopimelate  (cytosol)
   Genes: AMF_RS06095

6. UDP-N-acetylmuramoyl-L-alanyl-D-glutamyl-meso-2,6-diaminoheptanedioate:D-alanyl-D-alanine ligase(ADP-forming), EC 6.3.2.10, 6.3.2.15
   ATP + Ala-Ala + UDP-N-acetylmuramoyl-L-alanyl-D-gamma-glutamyl-meso-2-6-diaminopimelate => ADP + Phosphate + H+ + UDP-N-acetylmuramoyl-L-alanyl-D-glutamyl-6-carboxy-L-lysyl-D-alanyl- D-alanine  (cytosol)

7. meso-2,6-diaminoheptanedioate carboxy-lyase (L-lysine-forming), EC 4.1.1.20
   H+ + meso-2,6-Diaminopimelate => CO2 + L-Lysine  (cytosol)

8. 2,3,4,5-Tetrahydrodipicolinate:NADP+ oxidoreductase, EC 1.3.1.26
   NADPH + H+ + Dihydrodipicolinate => NADP + tetrahydrodipicolinate  (cytosol)